Gut microbiome atlas model msp_0028: Cysteine and methionine metabolism
Organism: Parabacteroides goldsteinii (metagenomic species pangenome msp_0028)
24 reactions.
The model file names no subsystems; reactions are grouped by the subsystem or pathway that their identifiers have in BiGG, VMH, KEGG or MetaCyc, so a group may be only a fragment of its pathway.

1. serine O-acetyltransferase (rxn00423), EC 2.3.1.30
   Acetyl-CoA + L-Serine → CoA + O-Acetyl-L-serine  (cytosol)

2. O3-Acetyl-L-serine acetate-lyase (adding hydrogen sulfide) (rxn00649), EC 2.5.1.47, 2.5.1.65, 4.2.99.8
   H2S + O-Acetyl-L-serine → Acetate + H+ + L-Cysteine  (cytosol)

3. L-Cysteine L-homocysteine-lyase (deaminating) (rxn00566), EC 4.1.99.1, 4.4.1.1, 4.4.1.8
   H2O + L-Cysteine → NH3 + Pyruvate + H2S  (cytosol)

4. L-Cystine Lysteine-lyase (deaminating) (rxn01735), EC 4.4.1.1, 4.4.1.8
   H2O + L-Cystine ⇌ NH3 + Pyruvate + Thiocysteine  (cytosol)

5. 3-sulfolactate bisulfite-lyase (rxn07449), EC 4.4.1.24
   3-Sulfolactate ⇌ Pyruvate + Sulfite  (cytosol)

6. O-Acetyl-L-homoserine acetate-lyase (adding methanethiol) (rxn00952), EC 2.5.1.49, 4.2.99.8, 4.2.99.10
   H2S + O-Acetyl-L-homoserine → Acetate + H+ + Homocysteine  (cytosol)

7. S-Adenosyl-L-homocysteine hydrolase (rxn00141), EC 3.3.1.1
   Adenosine + Homocysteine → H2O + S-Adenosyl-homocysteine  (cytosol)

8. S-Adenosyl-L-homocysteine homocysteinylribohydrolase (rxn00143), EC 3.2.2.9
   H2O + S-Adenosyl-homocysteine ⇌ Adenine + S-Ribosylhomocysteine  (cytosol)

9. Methylthioadenosine methylthioribohydrolase (rxn01021), EC 3.2.2.16, 3.2.2.9
   H2O + 5-Methylthioadenosine ⇌ Adenine + 5-Methylthio-D-ribose  (cytosol)

10. S-Adenosyl-L-methionine:L-homocysteine S-methyltransferase (rxn00452), EC 2.1.1.10
   S-Adenosyl-L-methionine + Homocysteine → S-Adenosyl-homocysteine + L-Methionine + H+  (cytosol)

11. ATP:L-methione S-adenosyltransferase (rxn00126), EC 2.5.1.6
   H2O + ATP + L-Methionine ⇌ Phosphate + PPi + S-Adenosyl-L-methionine  (cytosol)

12. S-Adenosyl-L-methionine:DNA (cytosine-5-)-methyltransferase (rxn06799), EC 2.1.1.37
   S-Adenosyl-L-methionine + DNA cytosine → S-Adenosyl-homocysteine + H+ + DNA 5-methylcytosine  (cytosol)

13. 2-keto-4-methylthiobutyrate transamination (rxn05108), EC 2.6.1.5, 2.6.1.57
   L-Glutamate + 4-methylthio 2-oxobutyrate ⇌ 2-Oxoglutarate + L-Methionine  (cytosol)

14. L-Cysteine:2-oxoglutarate aminotransferase (rxn00647), EC 2.6.1.3, 2.6.1.1
   2-Oxoglutarate + L-Cysteine ⇌ L-Glutamate + Mercaptopyruvate  (cytosol)

15. L-Cysteate:2-oxoglutarate aminotransferase (rxn01757), EC 2.6.1.1
   2-Oxoglutarate + L-Cysteate ⇌ L-Glutamate + 3-Sulfopyruvate  (cytosol)

16. 3-Sulfino-L-alanine:2-oxoglutarate aminotransferase (rxn01906), EC 2.6.1.1
   L-Glutamate + 3-Sulfinopyruvate → 2-Oxoglutarate + 3-Sulfinoalanine  (cytosol)

17. 3-Sulfino-L-alanine 4-carboxy-lyase (rxn00624), EC 4.1.1.12
   H+ + 3-Sulfinoalanine ⇌ L-Alanine + Sulfur dioxide  (cytosol)

18. 5-Methyltetrahydrofolate:L-homocysteine S-methyltransferase (rxn00693), EC 2.1.1.13, 2.1.1.14
   5-Methyltetrahydrofolate + Homocysteine → L-Methionine + Tetrahydrofolate  (cytosol)

19. L-Serine hydro-lyase (deaminating) (rxn00426), EC 4.3.1.17
   L-Serine ⇌ H2O + Dehydroalanine  (cytosol)

20. Acetyl-CoA:L-homoserine O-acetyltransferase (rxn01303), EC 2.3.1.31
   Acetyl-CoA + L-Homoserine → CoA + O-Acetyl-L-homoserine  (cytosol)

21. O-Acetyl-L-homoserine acetate-lyase (adding methanethiol) (rxn06078), EC 2.5.1.49
   H2S2O3 + O-Acetyl-L-homoserine + trdrd → Acetate + Sulfite + Homocysteine + trdox  (cytosol)

22. Succinyl-CoA:L-homoserine O-succinyltransferase (rxn01304), EC 2.3.1.46
   Succinyl-CoA + L-Homoserine → CoA + O-Succinyl-L-homoserine  (cytosol)

23. 2-hydroxy-3-keto-5-methylthiopentenyl-1-phosphate phophatase (rxn05106), EC 3.1.3.77
   H2O + 2-Hydroxy-3-keto-5-methylthiopentenyl-1-phosphate → Phosphate + H+ + 1,2-dihydroxy-3-keto-5-methylthiopentene  (cytosol)

24. L-methionine:oxidized-thioredoxin S-oxidoreductase (rxn06077), EC 1.8.4.13, 1.8.4.14
   L-Methionine S-oxide + trdrd → H2O + L-Methionine + trdox  (cytosol)